Nicotinate and nicotinamide metabolism in Bifidobacterium animalis subsp. lactis BLC1
Subsystem of 1075106.4 (emmamglass/ProbioticsAndWomensHealth), a genome-scale metabolic model of Bifidobacterium animalis subsp. lactis BLC1. It holds 14 reactions and 18 genes.
The model file names no subsystems; reactions are grouped by the subsystem or pathway that their identifiers have in BiGG, VMH, KEGG or MetaCyc, so a group may be only a fragment of its pathway.
Identifiers like bla:BLA_0571 are KEGG genes, often of other species, which seem to stand in for this genome's matching genes.

1. NAD diphosphatase, EC 3.6.1.22, 3.6.1.9
   NAD + H2O → Nicotinamide ribonucleotide + AMP + 2 H+  (cytosol)
   Genes: bla:BLA_0571

2. Nicotinamide ribonucleotide phosphohydrolase, EC 3.1.3.5
   H2O + Nicotinamide ribonucleotide ⇌ N-Ribosylnicotinamide + Phosphate  (cytosol)
   Genes: bla:BLA_0440 or bih:BIP78_1623

3. N-ribosylnicotinamide ribohydrolase, EC 3.2.2.-, 3.2.2.1
   H2O + N-Ribosylnicotinamide → Nicotinamide + beta-D-Ribofuranose + H+  (cytosol)
   Genes: blc:Balac_1244 or bla:BLA_0639 or bla:BLA_0696

4. Nicotinamide D-Ribonucleotide Phosphoribohydrolase, EC 3.2.2.14
   H2O + Nicotinamide ribonucleotide ⇌ H+ + Nicotinamide + alpha-D-Ribose 5-phosphate  (cytosol)

5. Nicotinamide D-ribonucleotide phosphoribohydrolase, EC 3.2.2.14, 3.2.2.6
   H2O + Nicotinamide ribonucleotide ⇌ H+ + ribose-5-phosphate + Nicotinamide  (cytosol)

6. Atp:Nicotinamide-Nucleotide Adenylyltransferase, Nucleus, EC 2.7.7.1, 2.7.7.18
   ATP + Nicotinamide ribonucleotide ⇌ NAD + PPi  (cytosol)
   Genes: mul:MUL_3692 or bla:BLA_1267

7. Nicotinamide-D-ribonucleotide amidohydrolase, EC 3.5.1.42
   H2O + Nicotinamide ribonucleotide ⇌ NH3 + Nicotinate ribonucleotide  (cytosol)
   Genes: blc:Balac_1117

8. Deamino-NAD+ nucleotidohydrolase, EC 3.6.1.22, 3.6.1.9
   Deamido-NAD + H2O ⇌ Nicotinate ribonucleotide + AMP + 2 H+  (cytosol)
   Genes: bla:BLA_0571

9. Nicotinate D-ribonucleotide phosphohydrolase, EC 3.1.3.5
   H2O + Nicotinate ribonucleotide → Nicotinate D-ribonucleoside + Phosphate  (cytosol)
   Genes: bla:BLA_0440 or bih:BIP78_1623

10. Atp:Nicotinamide-Nucleotide Adenylyltransferase, Nucleus, EC 2.7.7.1, 2.7.7.18
   ATP + Nicotinate ribonucleotide → PPi + Deamido-NAD  (cytosol)
   Genes: mul:MUL_3692 or bla:BLA_1267

11. Nad(+) Synthase (Glutamine-Hydrolysing), EC 6.3.5.1
   H2O + ATP + L-Glutamine + Deamido-NAD → NAD + PPi + AMP + L-Glutamate + 2 H+  (cytosol)
   Genes: bla:BLA_0699 or bni:BANAN_07610 or bla:BLA_0965

12. Nicotinate Phosphoribosyltransferase, EC 2.4.2.11
   PPi + Nicotinate ribonucleotide ⇌ Niacin + PRPP  (cytosol)
   Genes: bla:BLA_0272 or aaxa:NCTC10138_01451

13. Nad(P)(+) Transhydrogenase (B-Specific), EC 1.6.1.1, 1.6.1.2, 1.6.1.3
   NAD + NADPH ⇌ NADH + NADP  (cytosol)
   Genes: bbb:BIF_00111 or bla:BLA_1416 or bla:BLA_1417

14. Rxnbwi-19.X, EC 2.7.1.23
   ATP + NAD ⇌ NADP + ADP + H+  (cytosol)
   Genes: blc:Balac_0735